A KEGG organism pathway
Organism: Coregonus clupeaformis (lake whitefish) (Eukaryotes > Animals > Fishes > other Teleostei) (part 10 of 13)
The steps and any description are KEGG's general ones. This genome's genes are matched to them by orthology.

## Further reactions
- 6-Pyruvoyltetrahydropterin <=> 6-Lactoyl-5,6,7,8-tetrahydropterin. 6-Lactoyl-5,6,7,8-tetrahydropterin + NADP+ <=> 6-Pyruvoyltetrahydropterin + NADPH + H+ (R04285, EC 1.1.1.184, 1.1.1.21). Catalysed by aldehyde reductase: 121543685, 121546254; carbonyl reductase 1: 121536847, 121541908, 121541910, cbr1 (121554570).
- 6-Lactoyl-5,6,7,8-tetrahydropterin <=> Tetrahydrobiopterin. Tetrahydrobiopterin + NADP+ <=> 6-Lactoyl-5,6,7,8-tetrahydropterin + NADPH + H+ (R01813, EC 1.1.1.153). Catalysed by sepiapterin reductase: 121541703.
- 7,8-Dihydrobiopterin <=> Sepiapterin. 7,8-Dihydrobiopterin + NADP+ <=> Sepiapterin + NADPH + H+ (R02975, EC 1.1.1.153, 1.1.1.184). Catalysed by sepiapterin reductase: 121541703; carbonyl reductase 1: 121536847, 121541908, 121541910, cbr1.
- 4a-Hydroxytetrahydrobiopterin <=> Dihydrobiopterin. 4a-Hydroxytetrahydrobiopterin <=> Dihydrobiopterin + H2O (R04734, EC 4.2.1.96). Catalysed by 4a-hydroxytetrahydrobiopterin dehydratase: 121568866, 121579118.
- Tetrahydrobiopterin <=> 4a-Hydroxytetrahydrobiopterin. L-Tryptophan + Tetrahydrobiopterin + Oxygen <=> 5-Hydroxy-L-tryptophan + 4a-Hydroxytetrahydrobiopterin (R07213, EC 1.14.16.4). Catalysed by tryptophan 5-monooxygenase: tph1a, tph2, 121561317.
- Tetrahydrobiopterin <=> 6-(1'-Hydroxy-2'-oxopropyl)-tetrahydropterin. Tetrahydrobiopterin + NADP+ <=> 6-(1'-Hydroxy-2'-oxopropyl)-tetrahydropterin + NADPH + H+ (R11764, EC 1.1.1.21). Catalysed by aldehyde reductase: 121543685, 121546254.
- 6-(1'-Hydroxy-2'-oxopropyl)-tetrahydropterin <=> 6-Pyruvoyltetrahydropterin. 6-(1'-Hydroxy-2'-oxopropyl)-tetrahydropterin + NADP+ <=> 6-Pyruvoyltetrahydropterin + NADPH + H+ (R11763, EC 1.1.1.153). Catalysed by sepiapterin reductase: 121541703.
- Tetrahydrobiopterin <=> 7,8-Dihydrobiopterin. Tetrahydrobiopterin + NADP+ <=> 7,8-Dihydrobiopterin + NADPH + H+ (R11765, EC 1.5.1.3). Catalysed by dihydrofolate reductase: dhfr, zgc:153031.
- Naringenin <=> Naringenin 7-O-beta-D-glucoside. Naringenin 7-O-beta-D-glucoside + H2O <=> Naringenin + beta-D-Glucose (R13081, EC 3.2.1.21). Catalysed by beta-glucosidase: 121554636.
- N-Acetylneuraminate <=> N-Acetyl-D-mannosamine. N-Acetylneuraminate <=> N-Acetyl-D-mannosamine + Pyruvate (R01811, EC 4.1.3.3). Catalysed by N-acetylneuraminate lyase: 121533474.
- Tyramine <=> 4-Hydroxyphenylacetaldehyde. Tyramine + H2O + Oxygen <=> 4-Hydroxyphenylacetaldehyde + Ammonia + Hydrogen peroxide (R02382, EC 1.4.3.21, 1.4.3.4). Catalysed by monoamine oxidase: 121536585, maoa, si:ch211-127i16.2; primary-amine oxidase: 121550305, 121570423.
- Very-long-chain acyl-CoA <=> Very-long-chain trans-2,3-dehydroacyl-CoA. Very-long-chain acyl-CoA + NADP+ <=> Very-long-chain trans-2,3-dehydroacyl-CoA + NADPH + H+ (R10828, EC 1.3.1.93). Catalysed by very-long-chain enoyl-CoA reductase: 121534507, 121550100, tecra (121551302), tecrb (121553943), 121568868, 121570633.
- 1,3-Diaminopropane <=> 3-Aminopropanal. 1,3-Diaminopropane + Oxygen + H2O <=> 3-Aminopropanal + Ammonia + Hydrogen peroxide (R03139, EC 1.4.3.21). Catalysed by primary-amine oxidase: 121550305, 121570423.
- (S)-4-Hydroxymandelonitrile <=> Dhurrin. Dhurrin + H2O <=> (S)-4-Hydroxymandelonitrile + beta-D-Glucose (R10035, EC 3.2.1.21). Catalysed by beta-glucosidase: 121554636.
- Sphinganine <=> Sphinganine 1-phosphate. ATP + Sphinganine <=> ADP + Sphinganine 1-phosphate (R02976, EC 2.7.1.91). Catalysed by sphingosine kinase: 121532654, sphk2, 121551044, 121570397.
- Sphinganine 1-phosphate <=> Ethanolamine phosphate. Sphinganine 1-phosphate <=> Ethanolamine phosphate + Hexadecanal (R02464, EC 4.1.2.27). Catalysed by sphinganine-1-phosphate aldolase: sgpl1, 121568859.
- Ethanolamine phosphate <=> Acetaldehyde. Ethanolamine phosphate + H2O <=> Acetaldehyde + Ammonia + Orthophosphate (R00748, EC 4.2.3.2). Catalysed by ethanolamine-phosphate phospho-lyase: etnppl (121554619).
- Sphinganine <=> Dihydroceramide. Dihydroceramide + H2O <=> Fatty acid + Sphinganine (R06518, EC 3.5.1.23). Catalysed by dihydroceramidase: 121573595, 121579794; acid ceramidase: 123487891; neutral ceramidase: asah2.
- Sphinganine <=> Sphinganine 1-phosphate. Sphinganine 1-phosphate + H2O <=> Sphinganine + Orthophosphate (R06520, EC 3.1.3.4). Catalysed by phospholipid phosphatase: 121533224, 121533331, 121533506, 121535566, plpp3, 121540339, 121551315, 121560181, 121568857, plpp1a, 121581077, 121581873, 121582835, 121585099; sphingosine-1-phosphate phosphatase 1: 121539359, 121544457, 121552384; sphingosine-1-phosphate phosphotase 2: 121567705.
- Phytosphingosine <=> Phytoceramide. Phytoceramide + H2O <=> Fatty acid + Phytosphingosine (R06528, EC 3.5.1.23). Catalysed by acid ceramidase: 123487891; neutral ceramidase: asah2.
- N-Acylsphingosine <=> Ceramide 1-phosphate. ATP + N-Acylsphingosine <=> ADP + Ceramide 1-phosphate (R01495, EC 2.7.1.138). Catalysed by ceramide kinase: 121532046, 121537866, 121540089, 121546755, 123486691.
- N-Acylsphingosine <=> Sphingosine. Acyl-CoA + Sphingosine <=> CoA + N-Acylsphingosine (R01496, EC 2.3.1.291, 2.3.1.297, 2.3.1.298, 2.3.1.299). Catalysed by sphingoid base N-stearoyltransferase: 121533626, 121576828; sphingoid base N-palmitoyltransferase: 121536805, 121538600, 121545346, cers6, 121574729; very-long-chain ceramide synthase: 121533593, 121534588, 121543165, cers2a, 121580774, 121586323, 123481026; very-long-chain ceramide synthase / ultra-long-chain ceramide synthase: 121548345, 123481019.
- Sphingosine <=> Psychosine. UDP-alpha-D-galactose + Sphingosine <=> UDP + Psychosine (R01928, EC 2.4.1.47). Catalysed by ceramide galactosyltransferase: ugt8, 121563379.
- Sphingosine <=> Sphingosine 1-phosphate. Sphingosine 1-phosphate + H2O <=> Sphingosine + Orthophosphate (R06521, EC 3.1.3.4). Catalysed by phospholipid phosphatase: 121533224, 121533331, 121533506, 121535566, plpp3, 121540339, 121551315, 121560181, 121568857, plpp1a, 121581077, 121581873, 121582835, 121585099; sphingosine-1-phosphate phosphatase 1: 121539359, 121544457, 121552384; sphingosine-1-phosphate phosphotase 2: 121567705.
- Sphingosine <=> Psychosine. Psychosine + H2O <=> D-Galactose + Sphingosine (R13179, EC 3.2.1.46). Catalysed by galactosylceramidase: galcb (121539552), 121544678.
- N-Acylsphingosine <=> Glucosylceramide. Glucosylceramide + H2O <=> D-Glucose + N-Acylsphingosine (R01498, EC 3.2.1.45). Catalysed by glucosylceramidase: 121543171, 123485634; non-lysosomal glucosylceramidase: 123482953.
- N-Acylsphingosine <=> Sphingomyelin. Sphingomyelin + H2O <=> N-Acylsphingosine + Choline phosphate (R02541, EC 3.1.4.12). Catalysed by sphingomyelin phosphodiesterase: smpd1 (121542062); sphingomyelin phosphodiesterase 2: smpd2b (121578359); sphingomyelin phosphodiesterase 3: 121531793, 121556577, 121558168, 121576722; sphingomyelin phosphodiesterase 4: 121541626, 121582569, 121583961; ectonucleotide pyrophosphatase/phosphodiesterase family member 7: 121543278, 121548035, 121562914, 123481444.
- N-Acylsphingosine <=> Galactosylceramide. Galactosylceramide + H2O <=> D-Galactose + N-Acylsphingosine (R03617, EC 3.2.1.46). Catalysed by galactosylceramidase: galcb, 121544678.
- Galactosylceramide <=> GM4. Galactosylceramide + N-Acetylneuraminate <=> GM4 + H2O (R04018, EC 3.2.1.18). Catalysed by sialidase-1: 121571461, 121585558; sialidase-2/3/4: neu3.1 (121541895), neu4 (121566988), 121579532.
- Galactosylceramide <=> Sulfatide. Sulfatide + H2O <=> Galactosylceramide + Sulfate (R04856, EC 3.1.6.8). Catalysed by arylsulfatase A: arsa (121531984).
- N-Acylsphingosine <=> Ceramide 1-phosphate. Ceramide 1-phosphate + H2O <=> N-Acylsphingosine + Orthophosphate (R06522, EC 3.1.3.4). Catalysed by phospholipid phosphatase: 121533224, 121533331, 121533506, 121535566, plpp3, 121540339, 121551315, 121560181, 121568857, plpp1a, 121581077, 121581873, 121582835, 121585099; sphingosine-1-phosphate phosphatase 1: 121539359, 121544457, 121552384; sphingosine-1-phosphate phosphotase 2: 121567705.
- N-Acylsphingosine <=> Sphingomyelin. N-Acylsphingosine + Phosphatidylcholine <=> Sphingomyelin + 1,2-Diacyl-sn-glycerol (R08969, EC 2.7.8.27). Catalysed by sphingomyelin synthase / ceramide phosphoethanolamine synthase / phosphatidylethanolamine phospholipase C: 121532937, 121547340, 121553764, sgms2a (121554420), 121580660.
- S-(Hydroxymethyl)glutathione <=> S-Formylglutathione. S-(Hydroxymethyl)glutathione + NAD+ <=> S-Formylglutathione + NADH + H+ (R06983, EC 1.1.1.284). Catalysed by S-(hydroxymethyl)glutathione dehydrogenase / alcohol dehydrogenase: adh8a, 121541572.
- S-Formylglutathione <=> Formate. S-Formylglutathione + H2O <=> Formate + Glutathione (R00527, EC 3.1.2.12). Catalysed by S-formylglutathione hydrolase: esd (121571747).
- (GlcNAc)2 (Man)5 (Asn)1 <=> (GlcNAc)3 (Man)5 (Asn)1. UDP-N-acetyl-D-glucosamine + G00012 <=> UDP + G00013 (R05983, EC 2.4.1.101). Catalysed by alpha-1,3-mannosyl-glycoprotein beta-1,2-N-acetylglucosaminyltransferase: mgat1a (121553463), 121572241, mgat1b (121586828).
- (GalNAc)2 (GlcA)1 (S)2 <=> DWA-2. G12336 + H2O <=> DWA-2 + N-Acetylgalactosamine 4-sulfate (R07825, EC 3.2.1.35). Catalysed by hyaluronoglucosaminidase: 121531195, 121531379, si:dkey-72l14.3, 121539960, 121543974, 121546831, 121575491, 121578411.
- Dopamine <=> 3,4-Dihydroxyphenylacetaldehyde. Dopamine + H2O + Oxygen <=> 3,4-Dihydroxyphenylacetaldehyde + Ammonia + Hydrogen peroxide (R04300, EC 1.4.3.21, 1.4.3.4). Catalysed by monoamine oxidase: 121536585, maoa, si:ch211-127i16.2; primary-amine oxidase: 121550305, 121570423.
- Dopamine <=> 3-Methoxytyramine. S-Adenosyl-L-methionine + Dopamine <=> S-Adenosyl-L-homocysteine + 3-Methoxytyramine (R04301, EC 2.1.1.6). Catalysed by catechol O-methyltransferase: comta (121546070), 121557665, tomt (121568356), 121578673.
- 3-Methoxytyramine <=> 3-Methoxy-4-hydroxyphenylacetaldehyde. 3-Methoxytyramine + H2O + Oxygen <=> 3-Methoxy-4-hydroxyphenylacetaldehyde + Hydrogen peroxide + Ammonia (R04890, EC 1.4.3.4). Catalysed by monoamine oxidase: 121536585, maoa, si:ch211-127i16.2.
- 3-Methoxy-4-hydroxyphenylacetaldehyde <=> Homovanillate. 3-Methoxy-4-hydroxyphenylacetaldehyde + NAD+ + H2O <=> Homovanillate + NADH + H+ (R04888, EC 1.2.1.5). Catalysed by aldehyde dehydrogenase (NAD(P)+): 121550413, aldh3b4, 123482507, 123482527.
- Homovanillate <=> 3,4-Dihydroxyphenylacetate. S-Adenosyl-L-methionine + 3,4-Dihydroxyphenylacetate <=> S-Adenosyl-L-homocysteine + Homovanillate (R03304, EC 2.1.1.6). Catalysed by catechol O-methyltransferase: comta, 121557665, tomt, 121578673.
- 3-Methoxy-4-hydroxyphenylacetaldehyde <=> Homovanillate. 3-Methoxy-4-hydroxyphenylacetaldehyde + NADP+ + H2O <=> Homovanillate + NADPH + H+ (R04889, EC 1.2.1.5). Catalysed by aldehyde dehydrogenase (NAD(P)+): 121550413, aldh3b4, 123482507, 123482527.
- 5-Oxoproline <=> L-Glutamate. ATP + 5-Oxoproline + 2 H2O <=> ADP + Orthophosphate + L-Glutamate (R00251, EC 3.5.2.9). Catalysed by 5-oxoprolinase (ATP-hydrolysing): oplah (121549868).
- Propanoate <=> Propanoyl-CoA. ATP + Propanoate + CoA <=> AMP + Diphosphate + Propanoyl-CoA (R00925, EC 6.2.1.1, 6.2.1.17). Catalysed by acetyl-CoA synthetase: 121538173, 121545501, 121548577, acss1, 121580557; propionyl-CoA synthetase: 121579062.
- D-Tagatose 6-phosphate <=> D-Tagatose 1,6-bisphosphate. D-Tagatose 6-phosphate + ATP <=> D-Tagatose 1,6-bisphosphate + ADP (R03236, EC 2.7.1.11). Catalysed by 6-phosphofructokinase 1: 121535168, pfkma, 121545903, pfkpa, 121554874, 121575267, 121577626, 121580876.
- D-Tagatose 6-phosphate <=> D-Tagatose 1,6-bisphosphate. CTP + D-Tagatose 6-phosphate <=> CDP + D-Tagatose 1,6-bisphosphate (R03237, EC 2.7.1.11). Catalysed by 6-phosphofructokinase 1: 121535168, pfkma, 121545903, pfkpa, 121554874, 121575267, 121577626, 121580876.
- D-Tagatose 6-phosphate <=> D-Tagatose 1,6-bisphosphate. UTP + D-Tagatose 6-phosphate <=> UDP + D-Tagatose 1,6-bisphosphate (R03238, EC 2.7.1.11). Catalysed by 6-phosphofructokinase 1: 121535168, pfkma, 121545903, pfkpa, 121554874, 121575267, 121577626, 121580876.
- D-Tagatose 6-phosphate <=> D-Tagatose 1,6-bisphosphate. ITP + D-Tagatose 6-phosphate <=> IDP + D-Tagatose 1,6-bisphosphate (R03239, EC 2.7.1.11). Catalysed by 6-phosphofructokinase 1: 121535168, pfkma, 121545903, pfkpa, 121554874, 121575267, 121577626, 121580876.
- D-myo-Inositol 1,4,5-trisphosphate <=> 1D-myo-Inositol 1,4-bisphosphate. D-myo-Inositol 1,4,5-trisphosphate + H2O <=> 1D-myo-Inositol 1,4-bisphosphate + Orthophosphate (R03394, EC 3.1.3.56). Catalysed by inositol polyphosphate 5-phosphatase INPP5A: 121530896, 121553490, 121569244, 121584844.
- 1D-myo-Inositol 1,4-bisphosphate <=> myo-Inositol 4-phosphate. 1D-myo-Inositol 1,4-bisphosphate + H2O <=> myo-Inositol 4-phosphate + Orthophosphate (R03393, EC 3.1.3.57). Catalysed by inositol polyphosphate 1-phosphatase: 121575119, 121578572.
- myo-Inositol 4-phosphate <=> myo-Inositol. myo-Inositol 4-phosphate + H2O <=> myo-Inositol + Orthophosphate (R01186, EC 3.1.3.25). Catalysed by myo-inositol-1(or 4)-monophosphatase: 121549675, 121550061, 121569171, 121580580.
- D-myo-Inositol 1,4,5-trisphosphate <=> 1D-myo-Inositol 1,3,4,5-tetrakisphosphate. 1D-myo-Inositol 1,3,4,5-tetrakisphosphate + H2O <=> D-myo-Inositol 1,4,5-trisphosphate + Orthophosphate (R03434, EC 3.1.3.62). Catalysed by multiple inositol-polyphosphate phosphatase / 2,3-bisphosphoglycerate 3-phosphatase: 121533143, 121547339, 121553185.
- 1D-myo-Inositol 1,3,4,5-tetrakisphosphate <=> 1D-myo-Inositol 1,3,4-trisphosphate. ATP + 1D-myo-Inositol 1,3,4-trisphosphate <=> ADP + 1D-myo-Inositol 1,3,4,5-tetrakisphosphate (R03428, EC 2.7.1.159). Catalysed by inositol-1,3,4-trisphosphate 5/6-kinase / inositol-tetrakisphosphate 1-kinase: 121539329, 121544863, itpk1a, 121563896.
- D-myo-Inositol 1,4,5-trisphosphate <=> 1D-myo-Inositol 1,4,5,6-tetrakisphosphate. ATP + D-myo-Inositol 1,4,5-trisphosphate <=> ADP + 1D-myo-Inositol 1,4,5,6-tetrakisphosphate (R05800, EC 2.7.1.151). Catalysed by inositol-polyphosphate multikinase: 121532117, 121547349.
- 1D-myo-Inositol 1,4,5,6-tetrakisphosphate <=> 1D-myo-Inositol 1,3,4,5,6-pentakisphosphate. ATP + 1D-myo-Inositol 1,4,5,6-tetrakisphosphate <=> ADP + 1D-myo-Inositol 1,3,4,5,6-pentakisphosphate (R05801, EC 2.7.1.151). Catalysed by inositol-polyphosphate multikinase: 121532117, 121547349.
- Putrescine <=> 4-Aminobutyraldehyde. Putrescine + Oxygen + H2O <=> 4-Aminobutyraldehyde + Ammonia + Hydrogen peroxide (R01151, EC 1.4.3.22). Catalysed by diamine oxidase: 121569139.
- 4-Aminobutyraldehyde <=> 4-Aminobutanoate. 4-Aminobutyraldehyde + NADP+ + H2O <=> 4-Aminobutanoate + NADPH + H+ (R01986, EC 1.2.1.3). Catalysed by aldehyde dehydrogenase (NAD+): 121543045, aldh16a1, 121555682, 121567675, 121570258, aldh3a2b, 121585995, 121586707, 123481170, 123492857; aldehyde dehydrogenase family 9 member A1: 121533848, aldh9a1b; aldehyde dehydrogenase family 7 member A1: aldh7a1.
- 4-Aminobutyraldehyde <=> 4-Aminobutanoate. 4-Aminobutyraldehyde + NAD+ + H2O <=> 4-Aminobutanoate + NADH + H+ (R02549, EC 1.2.1.3). Catalysed by aldehyde dehydrogenase (NAD+): 121543045, aldh16a1, 121555682, 121567675, 121570258, aldh3a2b, 121585995, 121586707, 123481170, 123492857; aldehyde dehydrogenase family 9 member A1: 121533848, aldh9a1b; aldehyde dehydrogenase family 7 member A1: aldh7a1.
- N-Methylputrescine <=> 1-Methylpyrrolinium. N-Methylputrescine + Oxygen + H+ <=> 1-Methylpyrrolinium + Hydrogen peroxide + Ammonia (R04027, EC 1.4.3.21). Catalysed by primary-amine oxidase: 121550305, 121570423.
- Spermidine <=> Spermine. S-Adenosylmethioninamine + Spermidine <=> 5'-Methylthioadenosine + Spermine (R02869, EC 2.5.1.22). Catalysed by spermine synthase: 121541911, 121579545.
- 5-Hydroxy-L-tryptophan <=> 5-Hydroxy-N-formylkynurenine. 5-Hydroxy-L-tryptophan + Oxygen <=> 5-Hydroxy-N-formylkynurenine (R02702, EC 1.13.11.52). Catalysed by indoleamine 2,3-dioxygenase: ido1, 121553712.
- 5-Hydroxy-N-formylkynurenine <=> 5-Hydroxykynurenine. 5-Hydroxy-N-formylkynurenine + H2O <=> 5-Hydroxykynurenine + Formate (R04911, EC 3.5.1.9). Catalysed by arylformamidase: afmid.
- L-Noradrenaline <=> 3,4-Dihydroxymandelaldehyde. L-Noradrenaline + H2O + Oxygen <=> 3,4-Dihydroxymandelaldehyde + Ammonia + Hydrogen peroxide (R02532, EC 1.4.3.4). Catalysed by monoamine oxidase: 121536585, maoa, si:ch211-127i16.2.
- 3,4-Dihydroxymandelaldehyde <=> L-Adrenaline. L-Adrenaline + H2O + Oxygen <=> 3,4-Dihydroxymandelaldehyde + Methylamine + Hydrogen peroxide (R02919, EC 1.4.3.4). Catalysed by monoamine oxidase: 121536585, maoa, si:ch211-127i16.2.
- L-Adrenaline <=> L-Metanephrine. S-Adenosyl-L-methionine + L-Adrenaline <=> S-Adenosyl-L-homocysteine + L-Metanephrine (R02920, EC 2.1.1.6). Catalysed by catechol O-methyltransferase: comta, 121557665, tomt, 121578673.
- L-Metanephrine <=> 3-Methoxy-4-hydroxyphenylglycolaldehyde. L-Metanephrine + H2O + Oxygen <=> 3-Methoxy-4-hydroxyphenylglycolaldehyde + Hydrogen peroxide + Methylamine (R04894, EC 1.4.3.4). Catalysed by monoamine oxidase: 121536585, maoa, si:ch211-127i16.2.
- 3-Methoxy-4-hydroxyphenylglycolaldehyde <=> 3-Methoxy-4-hydroxymandelate. 3-Methoxy-4-hydroxyphenylglycolaldehyde + NAD+ + H2O <=> 3-Methoxy-4-hydroxymandelate + NADH + H+ (R04891, EC 1.2.1.5). Catalysed by aldehyde dehydrogenase (NAD(P)+): 121550413, aldh3b4, 123482507, 123482527.
- 3-Methoxy-4-hydroxyphenylglycolaldehyde <=> 3-Methoxy-4-hydroxymandelate. 3-Methoxy-4-hydroxyphenylglycolaldehyde + NADP+ + H2O <=> 3-Methoxy-4-hydroxymandelate + NADPH + H+ (R04892, EC 1.2.1.5). Catalysed by aldehyde dehydrogenase (NAD(P)+): 121550413, aldh3b4, 123482507, 123482527.
- 3,4-Dihydroxymandelaldehyde <=> 3,4-Dihydroxyphenylethyleneglycol. 3,4-Dihydroxyphenylethyleneglycol + NAD+ <=> 3,4-Dihydroxymandelaldehyde + NADH + H+ (R04880, EC 1.1.1.1). Catalysed by S-(hydroxymethyl)glutathione dehydrogenase / alcohol dehydrogenase: adh8a, 121541572.
- 3,4-Dihydroxyphenylethyleneglycol <=> 3-Methoxy-4-hydroxyphenylethyleneglycol. S-Adenosyl-L-methionine + 3,4-Dihydroxyphenylethyleneglycol <=> S-Adenosyl-L-homocysteine + 3-Methoxy-4-hydroxyphenylethyleneglycol (R04881, EC 2.1.1.6). Catalysed by catechol O-methyltransferase: comta, 121557665, tomt, 121578673.
- 3,4-Dihydroxymandelaldehyde <=> 3,4-Dihydroxymandelate. 3,4-Dihydroxymandelaldehyde + NAD+ + H2O <=> 3,4-Dihydroxymandelate + NADH + H+ (R04882, EC 1.2.1.5). Catalysed by aldehyde dehydrogenase (NAD(P)+): 121550413, aldh3b4, 123482507, 123482527.
- 3,4-Dihydroxymandelate <=> 3-Methoxy-4-hydroxymandelate. S-Adenosyl-L-methionine + 3,4-Dihydroxymandelate <=> S-Adenosyl-L-homocysteine + 3-Methoxy-4-hydroxymandelate (R04887, EC 2.1.1.6). Catalysed by catechol O-methyltransferase: comta, 121557665, tomt, 121578673.
- 3,4-Dihydroxymandelaldehyde <=> 3,4-Dihydroxymandelate. 3,4-Dihydroxymandelaldehyde + NADP+ + H2O <=> 3,4-Dihydroxymandelate + NADPH + H+ (R04883, EC 1.2.1.5). Catalysed by aldehyde dehydrogenase (NAD(P)+): 121550413, aldh3b4, 123482507, 123482527.
- L-Noradrenaline <=> L-Normetanephrine. S-Adenosyl-L-methionine + L-Noradrenaline <=> S-Adenosyl-L-homocysteine + L-Normetanephrine (R02534, EC 2.1.1.6). Catalysed by catechol O-methyltransferase: comta, 121557665, tomt, 121578673.
- L-Normetanephrine <=> 3-Methoxy-4-hydroxyphenylglycolaldehyde. L-Normetanephrine + H2O + Oxygen <=> 3-Methoxy-4-hydroxyphenylglycolaldehyde + Ammonia + Hydrogen peroxide (R04893, EC 1.4.3.4). Catalysed by monoamine oxidase: 121536585, maoa, si:ch211-127i16.2.
- L-Glutamate 5-semialdehyde <=> L-Glutamate. L-Glutamate 5-semialdehyde + NAD+ + H2O <=> L-Glutamate + NADH + H+ (R00245, EC 1.2.1.88). Catalysed by 1-pyrroline-5-carboxylate dehydrogenase: 121575362, 121577711.
- 3'-Phosphoadenylyl sulfate <=> Adenylyl sulfate. 3'-Phosphoadenylyl sulfate + H2O <=> Adenylyl sulfate + Orthophosphate (R00508, EC 3.1.3.7). Catalysed by 3'(2'), 5'-bisphosphate nucleotidase: bpnt1 (121548592); Golgi-resident PAP phosphatase: 121535119.
- D-Galactose <=> Galactitol. D-Galactose + NADH + H+ <=> Galactitol + NAD+ (R01093, EC 1.1.1.21). Catalysed by aldehyde reductase: 121543685, 121546254.
- D-Galactose <=> Galactitol. D-Galactose + NADPH + H+ <=> Galactitol + NADP+ (R01095, EC 1.1.1.21). Catalysed by aldehyde reductase: 121543685, 121546254.
- UDP-alpha-D-galactose <=> Lactose. UDP-alpha-D-galactose + D-Glucose <=> UDP + Lactose (R00503, EC 2.4.1.22). Catalysed by beta-1,4-galactosyltransferase 1: 121533988, 121535749, 121535754, 121541962; beta-1,4-galactosyltransferase 2: 121535222, b4galt2.
- Lactose <=> alpha-D-Glucose + D-Galactose. Lactose + H2O <=> alpha-D-Glucose + D-Galactose (R01678, EC 3.2.1.108, 3.2.1.23). Catalysed by lactase-phlorizin hydrolase: 121536644; beta-galactosidase: 121550285.
- Raffinose <=> Sucrose. Raffinose + H2O <=> D-Galactose + Sucrose (R01103, EC 3.2.1.22). Catalysed by alpha-galactosidase: gla (121540726).
- Melibiose <=> D-Glucose. Melibiose + H2O <=> D-Galactose + D-Glucose (R01101, EC 3.2.1.22). Catalysed by alpha-galactosidase: gla.
- D-Gal alpha 1->6D-Gal alpha 1->6D-Glucose <=> D-Galactose. D-Gal alpha 1->6D-Gal alpha 1->6D-Glucose + H2O <=> D-Galactose + Melibiose (R05549, EC 3.2.1.22). Catalysed by alpha-galactosidase: gla.
- Raffinose <=> Stachyose. Stachyose + H2O <=> Raffinose + D-Galactose (R03634, EC 3.2.1.22). Catalysed by alpha-galactosidase: gla.
- 1-Alkyl-2-acylglycerol <=> 1-Alkyl-2-acylglycerophosphoethanolamine. CDP-ethanolamine + 1-Alkyl-2-acylglycerol <=> CMP + 1-Alkyl-2-acylglycerophosphoethanolamine (R06364, EC 2.7.8.1). Catalysed by ethanolaminephosphotransferase: 121552372; choline/ethanolamine phosphotransferase: 121538262, 121545965, 121575416, 121578120.
- sn-Glycerol 3-phosphate <=> Glycerone phosphate. sn-Glycerol 3-phosphate + NAD+ <=> Glycerone phosphate + NADH + H+ (R00842, EC 1.1.1.8). Catalysed by glycerol-3-phosphate dehydrogenase (NAD+): 121537652, 121538105, 121545445, 121556724, 121574732, 121577946, 123491961.
- sn-Glycerol 3-phosphate <=> Glycerol. ATP + Glycerol <=> ADP + sn-Glycerol 3-phosphate (R00847, EC 2.7.1.30). Catalysed by glycerol kinase: 121536052, 121536438, 123481640.
- sn-Glycerol 3-phosphate <=> Glycerone phosphate. sn-Glycerol 3-phosphate + FAD <=> Glycerone phosphate + FADH2 (R00848, EC 1.1.5.3). Catalysed by glycerol-3-phosphate dehydrogenase: gpd2 (121536054), 121551752.
- Acylglycerone phosphate <=> O-Alkylglycerone phosphate. Acylglycerone phosphate + Long-chain alcohol <=> O-Alkylglycerone phosphate + Long-chain acid anion (R04311, EC 2.5.1.26). Catalysed by alkyldihydroxyacetonephosphate synthase: 121536761.
- 1-Alkyl-2-acetyl-sn-glycerol <=> 2-Acetyl-1-alkyl-sn-glycero-3-phosphocholine. CDP-choline + 1-Alkyl-2-acetyl-sn-glycerol <=> CMP + 2-Acetyl-1-alkyl-sn-glycero-3-phosphocholine (R04321, EC 2.7.8.2). Catalysed by diacylglycerol cholinephosphotransferase: 121543526, 121548946; choline/ethanolamine phosphotransferase: 121538262, 121545965, 121575416, 121578120.
- 2-Acetyl-1-alkyl-sn-glycero-3-phosphocholine <=> 1-Organyl-2-lyso-sn-glycero-3-phosphocholine. Acetyl-CoA + 1-Organyl-2-lyso-sn-glycero-3-phosphocholine <=> CoA + 2-Acetyl-1-alkyl-sn-glycero-3-phosphocholine (R03437, EC 2.3.1.67). Catalysed by lysophosphatidylcholine acyltransferase / lyso-PAF acetyltransferase: 121542590, 121559426, 121571890, lpcat2 (121580375), 121586585; lysophospholipid acyltransferase: lpcat4 (121554444), 121571327.
- 1-Organyl-2-lyso-sn-glycero-3-phosphocholine <=> 1-Radyl-2-acyl-sn-glycero-3-phosphocholine. Acyl-CoA + 1-Organyl-2-lyso-sn-glycero-3-phosphocholine <=> CoA + 1-Radyl-2-acyl-sn-glycero-3-phosphocholine (R03438, EC 2.3.1.23). Catalysed by lysophosphatidylcholine acyltransferase / lyso-PAF acetyltransferase: 121542590, 121559426, 121571890, lpcat2, 121586585.
- 1-Organyl-2-lyso-sn-glycero-3-phosphocholine <=> 1-Radyl-2-acyl-sn-glycero-3-phosphocholine. 1-Radyl-2-acyl-sn-glycero-3-phosphocholine + H2O <=> 1-Organyl-2-lyso-sn-glycero-3-phosphocholine + Carboxylate (R07387, EC 3.1.1.4). Catalysed by secretory phospholipase A2: 121533998, 121541739, 121548058, 121550671, 121550731, 121551246, 121565827, 121567947, 121574215, 121577460, 121580790, 121581204, 121584752, 121584753, 121584860, 121584869, 123483254, 123485904; phospholipase B1, membrane-associated: 121548588, si:dkey-177p2.18, 121552732; cytosolic phospholipase A2: pla2g4ab, 121540418, pla2g4f.1, pla2g4aa, 121583283; calcium-independent phospholipase A2: pla2g6; HRAS-like suppressor 3: 121533423, plaat1l, 121540146, 121542226.
- 2-Acetyl-1-alkyl-sn-glycero-3-phosphocholine <=> 1-Organyl-2-lyso-sn-glycero-3-phosphocholine. 2-Acetyl-1-alkyl-sn-glycero-3-phosphocholine + H2O <=> 1-Organyl-2-lyso-sn-glycero-3-phosphocholine + Acetate (R04452, EC 3.1.1.47). Catalysed by platelet-activating factor acetylhydrolase IB subunit alpha: 121574130.
- 1,2-Diacyl-sn-glycerol <=> Phosphatidate. ATP + 1,2-Diacyl-sn-glycerol <=> ADP + Phosphatidate (R02240, EC 2.7.1.107). Catalysed by diacylglycerol kinase (ATP): dgkzb (121532098), 121532409, 121536485, dgkg (121537033), 121538033, 121543670, 121545718, 121546233, 121546669, 121554225, dgkh (121554851), 121555146, 121559957, 121561504, 121561928, 121562493, dgke (121563265), 121567283, si:dkey-172j4.3 (121571261), 121575124, 123487303.
- N-Acetyl-D-glucosamine 6-phosphate <=> D-Glucosamine 6-phosphate. N-Acetyl-D-glucosamine 6-phosphate + H2O <=> D-Glucosamine 6-phosphate + Acetate (R02059, EC 3.5.1.25). Catalysed by N-acetylglucosamine-6-phosphate deacetylase: amdhd2 (121550267).
- cis-4-Hydroxy-D-proline <=> 1-Pyrroline-4-hydroxy-2-carboxylate. cis-4-Hydroxy-D-proline + Oxygen <=> 1-Pyrroline-4-hydroxy-2-carboxylate + Hydrogen peroxide (R04221, EC 1.4.3.3). Catalysed by D-amino-acid oxidase: 121573991.
- 3-(Methylthio)propanoate <=> 1,2-Dihydroxy-5-(methylthio)pent-1-en-3-one. 1,2-Dihydroxy-5-(methylthio)pent-1-en-3-one + Oxygen <=> 3-(Methylthio)propanoate + Formate + CO (R07363, EC 1.13.11.53). Catalysed by 1,2-dihydroxy-3-keto-5-methylthiopentene dioxygenase: adi1.
- Ethylene oxide <=> Ethylene glycol. Ethylene oxide + H2O <=> Ethylene glycol (R05842, EC 3.3.2.10). Catalysed by soluble epoxide hydrolase / lipid-phosphate phosphatase: ephx2 (121539061), 121544563.
- Phytic acid <=> 1-Diphosinositol pentakisphosphate. ATP + Phytic acid <=> ADP + 1-Diphosinositol pentakisphosphate (R05799, EC 2.7.4.24). Catalysed by inositol-hexakisphosphate/diphosphoinositol-pentakisphosphate 1-kinase: 121532116, 121540808, ppip5k2 (121581952), ppip5k1a (121583003).
- 1-Diphosinositol pentakisphosphate <=> 1D-myo-Inositol 1,5-bis(diphosphate) 2,3,4,6-tetrakisphosphate. ATP + 1-Diphosinositol pentakisphosphate <=> ADP + 1D-myo-Inositol 1,5-bis(diphosphate) 2,3,4,6-tetrakisphosphate (R10548, EC 2.7.4.21). Catalysed by inositol-hexakisphosphate 5-kinase: 121574978, 121575230, 121575737, 121577589, 121577898, 121578220.
- Phytic acid <=> 5-PP-InsP5. ATP + Phytic acid <=> ADP + 5-PP-InsP5 (R09087, EC 2.7.4.21). Catalysed by inositol-hexakisphosphate 5-kinase: 121574978, 121575230, 121575737, 121577589, 121577898, 121578220.
- 5-PP-InsP5 <=> 1D-myo-Inositol 1,5-bis(diphosphate) 2,3,4,6-tetrakisphosphate. ATP + 5-PP-InsP5 <=> ADP + 1D-myo-Inositol 1,5-bis(diphosphate) 2,3,4,6-tetrakisphosphate (R08964, EC 2.7.4.24). Catalysed by inositol-hexakisphosphate/diphosphoinositol-pentakisphosphate 1-kinase: 121532116, 121540808, ppip5k2, ppip5k1a.
- 1-Acylglycerol <=> 1-Acyl-sn-glycerol 3-phosphate. ATP + 1-Acylglycerol <=> ADP + 1-Acyl-sn-glycerol 3-phosphate (R02757, EC 2.7.1.94). Catalysed by acylglycerol kinase: agk (121531438), 121576956.
- 1-Acylglycerol <=> 1,2-Diacyl-sn-glycerol. Acyl-CoA + 1-Acylglycerol <=> CoA + 1,2-Diacyl-sn-glycerol (R03755, EC 2.3.1.22). Catalysed by 2-acylglycerol O-acyltransferase 2: 121556908, 121557768, 121573578, 121580294; 2-acylglycerol O-acyltransferase 1: 121567708.
- 1-Acylglycerol <=> 1,2-Diacyl-sn-glycerol. 2,3-Dehydroacyl-CoA + 1-Acylglycerol <=> CoA + 1,2-Diacyl-sn-glycerol (R03756, EC 2.3.1.22). Catalysed by 2-acylglycerol O-acyltransferase 2: 121556908, 121557768, 121573578, 121580294; 2-acylglycerol O-acyltransferase 1: 121567708.
- Lactosylceramide <=> Globotriaosylceramide. H2O + Globotriaosylceramide <=> D-Galactose + Lactosylceramide (R05961, EC 3.2.1.22). Catalysed by alpha-galactosidase: gla.
- Globotriaosylceramide <=> Globoside. H2O + Globoside <=> N-Acetyl-D-galactosamine + Globotriaosylceramide (R05963, EC 3.2.1.52). Catalysed by hexosaminidase: hexa, hexb, 121582159.
- Galactosylgloboside <=> Monosialylgalactosylgloboside. CMP-N-acetylneuraminate + Galactosylgloboside <=> CMP + Monosialylgalactosylgloboside (R05967, EC 2.4.3.2). Catalysed by beta-galactoside alpha-2,3-sialyltransferase (sialyltransferase 4A): 121541998, 121548166; beta-galactoside alpha-2,3-sialyltransferase (sialyltransferase 4B): st3gal2, 121576668.
- GM3 <=> GM2. UDP-N-acetyl-D-galactosamine + GM3 <=> UDP + GM2 (R05939, EC 2.4.1.92). Catalysed by (N-Acetylneuraminyl)-galactosylglucosylceramide N-acetylgalactosaminyltransferase: 121537887, 121575259, 121577619.
- GM2 <=> GM1. UDP-D-galactose + GM2 <=> UDP + GM1 (R05941, EC 2.4.1.62). Catalysed by ganglioside galactosyltransferase: 121537296, b3galt4 (121545378).
- GM1 <=> GD1a. CMP-N-acetylneuraminate + GM1 <=> CMP + GD1a (R05942, EC 2.4.3.2). Catalysed by beta-galactoside alpha-2,3-sialyltransferase (sialyltransferase 4A): 121541998, 121548166; beta-galactoside alpha-2,3-sialyltransferase (sialyltransferase 4B): st3gal2, 121576668.

This pathway is Metabolic pathways - Coregonus clupeaformis (lake whitefish).
KEGG pathway cclu01100
